One subsystem of model_Tgondii_diamond (BioSystemsUM/merlinv4_paper), a genome-scale metabolic model of Toxoplasma gondii ME49: 4 reactions and 1 gene.

reaction | equation | compartment | EC | gene rule | PMID
L-Valine + 2-Oxoglutarate <=> 3-Methyl-2-oxobutanoic acid + L-Glutamate | 2-Oxoglutarate + L-Valine <=> L-Glutamate + 3-Methyl-2-oxobutanoic acid | inside | 2.6.1.42, 2.6.1.6 | TGME49_297850 | -
L-Leucine + 2-Oxoglutarate <=> 4-Methyl-2-oxopentanoate + L-Glutamate | L-Leucine + 2-Oxoglutarate <=> L-Glutamate + 4-Methyl-2-oxopentanoate | inside | 2.6.1.42, 2.6.1.67, 2.6.1.6 | TGME49_297850 | -
L-Isoleucine + 2-Oxoglutarate <=> (S)-3-Methyl-2-oxopentanoic acid + L-Glutamate | L-Isoleucine + 2-Oxoglutarate <=> L-Glutamate + (S)-3-Methyl-2-oxopentanoic acid | inside | 2.6.1.42 | TGME49_297850 | -
4-Methyl-2-oxopentanoate + CO2 <=> (2S)-2-Isopropyl-3-oxosuccinate | 4-Methyl-2-oxopentanoate + CO2 <=> (2S)-2-Isopropyl-3-oxosuccinate | inside | 1.1.1.85 | - | -

Subsystem: Valine, leucine and isoleucine biosynthesis